A KEGG organism pathway
Organism: Blattabacterium sp. (Cryptocercus kyebangensis) (Prokaryotes > Bacteria > Bacteroidota > Blattabacterium)
The steps and any description are KEGG's general ones. This genome's genes are matched to them by orthology.

Reaction sequence 1:
Step 1: Oxaloacetate + Acetyl-CoA => Citrate. Citrate + CoA <=> Acetyl-CoA + H2O + Oxaloacetate (R00351, EC 2.3.3.1). Catalysed by citrate synthase: gltA (DM815_02690).
Step 2: Citrate => Isocitrate. Citrate <=> cis-Aconitate + H2O (R01325, EC 4.2.1.3). Catalysed by aconitate hydratase A / 2-methylisocitrate dehydratase: DM815_00090. Then: Isocitrate <=> cis-Aconitate + H2O (R01900, EC 4.2.1.3). Catalysed by aconitate hydratase A / 2-methylisocitrate dehydratase: DM815_00090. Alternatively: Citrate <=> Isocitrate (R01324, EC 4.2.1.3). Catalysed by aconitate hydratase A / 2-methylisocitrate dehydratase: DM815_00090.
Step 3: Isocitrate => 2-Oxoglutarate. Isocitrate + NADP+ <=> Oxalosuccinate + NADPH + H+ (R01899, EC 1.1.1.42). Catalysed by isocitrate dehydrogenase: DM815_01345. Then: Oxalosuccinate <=> 2-Oxoglutarate + CO2 (R00268, EC 1.1.1.42). Catalysed by isocitrate dehydrogenase: DM815_01345. Alternatively: Isocitrate + NADP+ <=> 2-Oxoglutarate + CO2 + NADPH + H+ (R00267, EC 1.1.1.42). Catalysed by isocitrate dehydrogenase: DM815_01345.

Reaction sequence 2 (genes listed for only part of it):
Step 1: L-Glutamate => N-Acetyl-L-glutamate. Reaction R00259. No gene is listed for this step.
Step 2: N-Acetyl-L-glutamate => N-Acetyl-L-glutamate 5-phosphate. ATP + N-Acetyl-L-glutamate <=> ADP + N-Acetyl-L-glutamate 5-phosphate (R02649, EC 2.7.2.8). Catalysed by acetylglutamate kinase: argB (DM815_01570).
Step 3: N-Acetyl-L-glutamate 5-phosphate => N-Acetyl-L-glutamate 5-semialdehyde. N-Acetyl-L-glutamate 5-semialdehyde + Orthophosphate + NADP+ <=> N-Acetyl-L-glutamate 5-phosphate + NADPH + H+ (R03443, EC 1.2.1.38). Catalysed by N-acetyl-gamma-glutamyl-phosphate reductase: DM815_01545.
Step 4: N-Acetyl-L-glutamate 5-semialdehyde => N-Acetylornithine. N-Acetylornithine + 2-Oxoglutarate <=> N-Acetyl-L-glutamate 5-semialdehyde + L-Glutamate (R02283, EC 2.6.1.11). Catalysed by acetylornithine/N-succinyldiaminopimelate aminotransferase: DM815_01550, DM815_03095.
Step 5: N-Acetylornithine => L-Ornithine. N-Acetylornithine + H2O <=> Acetate + L-Ornithine (R00669, EC 3.5.1.16). Catalysed by acetylornithine deacetylase: DM815_01575.

Further reactions:
- 3-Methyl-2-oxobutanoic acid <=> L-Valine. L-Valine + 2-Oxoglutarate <=> 3-Methyl-2-oxobutanoic acid + L-Glutamate (R01214, EC 2.6.1.42). Catalysed by branched-chain amino acid aminotransferase: DM815_02255.
- (S)-3-Methyl-2-oxopentanoic acid <=> L-Isoleucine. L-Isoleucine + 2-Oxoglutarate <=> (S)-3-Methyl-2-oxopentanoic acid + L-Glutamate (R02199, EC 2.6.1.42). Catalysed by branched-chain amino acid aminotransferase: DM815_02255.
- 4-Phospho-L-aspartate => L-Aspartate 4-semialdehyde. L-Aspartate 4-semialdehyde + Orthophosphate + NADP+ <=> 4-Phospho-L-aspartate + NADPH + H+ (R02291, EC 1.2.1.11). Catalysed by aspartate-semialdehyde dehydrogenase: DM815_01470.
- Links 2-Oxoglutarate + L-Phenylalanine and L-Glutamate + Phenylpyruvate. L-Phenylalanine + 2-Oxoglutarate <=> Phenylpyruvate + L-Glutamate (R00694, EC 2.6.1.1). Catalysed by aspartate aminotransferase: DM815_01750.
- Links 2-Oxoglutarate + L-Tyrosine and L-Glutamate + 3-(4-Hydroxyphenyl)pyruvate. L-Tyrosine + 2-Oxoglutarate <=> 3-(4-Hydroxyphenyl)pyruvate + L-Glutamate (R00734, EC 2.6.1.1). Catalysed by aspartate aminotransferase: DM815_01750.
- 2-Oxoglutarate => Succinyl-CoA. 2-Oxoglutarate + CoA + NAD+ <=> Succinyl-CoA + CO2 + NADH + H+ (R08549, EC 1.2.1.105). Catalysed by 2-oxoglutarate dehydrogenase E1 component: DM815_02955; dihydrolipoyl dehydrogenase: lpdA (DM815_00715), lpdA (DM815_01055); 2-oxoglutarate dehydrogenase E2 component (dihydrolipoamide succinyltransferase): DM815_00050, DM815_02950.
- 2-Oxoadipate => Glutaryl-CoA. 2-Oxoadipate + CoA + NAD+ <=> Glutaryl-CoA + CO2 + NADH + H+ (R01933, EC 1.2.1.-). Catalysed by dihydrolipoyl dehydrogenase: lpdA; 2-oxoglutarate dehydrogenase E2 component (dihydrolipoamide succinyltransferase): DM815_00050, DM815_02950.
- Pyruvate => Acetyl-CoA. Pyruvate + CoA + NAD+ <=> Acetyl-CoA + CO2 + NADH + H+ (R00209, EC 1.2.1.104). Catalysed by pyruvate dehydrogenase E1 component subunit alpha: pdhA (DM815_00470); pyruvate dehydrogenase E1 component subunit beta: DM815_02210; dihydrolipoyl dehydrogenase: lpdA; pyruvate dehydrogenase E2 component (dihydrolipoyllysine-residue acetyltransferase): DM815_00465.
- 3-Methyl-2-oxobutanoic acid => 2-Methylpropanoyl-CoA. 3-Methyl-2-oxobutanoic acid + CoA + NAD+ <=> 2-Methylpropanoyl-CoA + CO2 + NADH + H+ (R01210, EC 1.2.1.25). Catalysed by dihydrolipoyl dehydrogenase: lpdA.
- 2-Oxobutanoate <=> (S)-2-Aminobutanoate. (S)-2-Aminobutanoate + 2-Oxoglutarate <=> 2-Oxobutanoate + L-Glutamate (R10991, EC 2.6.1.42). Catalysed by branched-chain amino acid aminotransferase: DM815_02255.
- (S)-3-Methyl-2-oxopentanoic acid => (S)-2-Methylbutanoyl-CoA. (S)-3-Methyl-2-oxopentanoic acid + CoA + NAD+ <=> (S)-2-Methylbutanoyl-CoA + CO2 + NADH + H+ (R03171, EC 1.2.1.25). Catalysed by dihydrolipoyl dehydrogenase: lpdA.
- Oxaloacetate <=> L-Aspartate. L-Aspartate + 2-Oxoglutarate <=> Oxaloacetate + L-Glutamate (R00355, EC 2.6.1.1). Catalysed by aspartate aminotransferase: DM815_01750.
- 4-Methyl-2-oxopentanoate <=> L-Leucine. L-Leucine + 2-Oxoglutarate <=> 4-Methyl-2-oxopentanoate + L-Glutamate (R01090, EC 2.6.1.42). Catalysed by branched-chain amino acid aminotransferase: DM815_02255.
- 4-Methyl-2-oxopentanoate => 3-Methylbutanoyl-CoA. 4-Methyl-2-oxopentanoate + CoA + NAD+ <=> 3-Methylbutanoyl-CoA + CO2 + NADH + H+ (R01651, EC 1.2.1.25). Catalysed by dihydrolipoyl dehydrogenase: lpdA.
- Links 2-Oxo-5-methylthiopentanoic acid and Homomethionine. 2-Oxo-5-methylthiopentanoic acid + L-Amino acid <=> Homomethionine + 2-Oxo acid (R08622, EC 2.6.1.-). Catalysed by branched-chain amino acid aminotransferase: DM815_02255.
- Links 2-Oxo-6-methylthiohexanoic acid and Dihomomethionine. 2-Oxo-6-methylthiohexanoic acid + L-Amino acid <=> Dihomomethionine + 2-Oxo acid (R08626, EC 2.6.1.-). Catalysed by branched-chain amino acid aminotransferase: DM815_02255.

This pathway is 2-Oxocarboxylic acid metabolism - Blattabacterium sp. (Cryptocercus kyebangensis).
KEGG pathway blck01210
Class: Pathway map

2-Oxocarboxylic acids, also called 2-oxo acids and alpha-keto acids, are the most elementary set of metabolites that includes pyruvate (2-oxopropanoate), 2-oxobutanoate, oxaloacetate (2-oxosuccinate) and 2-oxoglutarate. This diagram illustrates the architecture of chain extension and modification reaction modules for 2-oxocarboxylic acids. The chain extension module RM001 is a tricarboxylic pathway where acetyl-CoA derived carbon is used to extend the chain length by one. The chain modification modules RM002 (including RM032) and RM033, together with a reductive amination step (RC00006 or RC00036), generate basic and branched-chain amino acids, respectively. The modification module RM030 is used in the biosynthesis of glucosinolates, a class of plant secondary metabolites, for conversion to oxime followed by addition of thio-glucose moiety. Furthermore, the chain extension from 2-oxoadipate to 2-oxosuberate is followed by coenzyme B biosynthesis in methonogenic archaea.

Modules complete in this genome:
- Citrate cycle, first carbon oxidation, oxaloacetate => 2-oxoglutarate (M00010)
- Citrate cycle, second carbon oxidation, 2-oxoglutarate => oxaloacetate (M00011)
- Pyruvate oxidation, pyruvate => acetyl-CoA (M00307)
